v1 (niazchebuet/mazie_CH): Lipoic acid metabolism
Organism: Zea mays
14 reactions and 3 genes.
The model file names no subsystems; reactions are grouped by the subsystem or pathway that their identifiers have in BiGG, VMH, KEGG or MetaCyc, so a group may be only a fragment of its pathway.

- Apoprotein + Octanoyl-[Acp] -> Acp + Protein N6-(Octanoyl)Lysine in the  Bundle sheath mitochondria. octanoyl-[acp] protein N6-octanoyltransferase, encoded by LOC103630720 [GRMZM2G085483] or LOC100272694 [GRMZM2G038922].
- 2 S-Adenosyl-L-Methionine + 2 Sulfur Donor + Protein N6-(Octanoyl)Lysine -> 2 L-Methionine + 2 5'-Deoxyadenosine + Protein N6-(Lipoyl)Lysine in the  Bundle sheath mitochondria. protein N6-(octanoyl)lysine sulfur sulfurtransferase, encoded by LOC100279807 [GRMZM2G071714].
- Octanoyl-[Acp] + Apoprotein -> Acp + Protein N6-(Octanoyl)Lysine in the  Bundle sheath plastid. octanoyl-[acp] protein N6-octanoyltransferase, encoded by LOC103630720 [GRMZM2G085483] or LOC100272694 [GRMZM2G038922].
- Apoprotein + Octanoyl-[Acp] -> Acp + Protein N6-(Octanoyl)Lysine in the  Bundle Sheath Peroxisome. octanoyl-[acp] protein N6-octanoyltransferase, encoded by LOC103630720 [GRMZM2G085483] or LOC100272694 [GRMZM2G038922].
- Apoprotein + Octanoyl-[Acp] -> Acp + Protein N6-(Octanoyl)Lysine in the  Mesophyll mitochondria. octanoyl-[acp] protein N6-octanoyltransferase, encoded by LOC103630720 [GRMZM2G085483] or LOC100272694 [GRMZM2G038922].
- 2 S-Adenosyl-L-Methionine + 2 Sulfur Donor + Protein N6-(Octanoyl)Lysine -> 2 L-Methionine + 2 5'-Deoxyadenosine + Protein N6-(Lipoyl)Lysine in the  Mesophyll mitochondria. protein N6-(octanoyl)lysine sulfur sulfurtransferase, encoded by LOC100279807 [GRMZM2G071714].
- Octanoyl-[Acp] + Apoprotein -> Acp + Protein N6-(Octanoyl)Lysine in the  Mesophyll plastid. octanoyl-[acp] protein N6-octanoyltransferase, encoded by LOC103630720 [GRMZM2G085483] or LOC100272694 [GRMZM2G038922].
- 2 S-Adenosyl-L-Methionine + 2 Sulfur Donor + Octanoyl-[Acp] -> 2 L-Methionine + 2 5'-Deoxyadenosine + Lipoyl-[Acp] in the  Bundle sheath mitochondria. octanoyl-[acp] sulfur sulfurtransferase, encoded by LOC100279807 [GRMZM2G071714].
- Apoprotein + Lipoyl-[Acp] -> Acp + Protein N6-(Lipoyl)Lysine in the  Bundle sheath mitochondria. lipoyl-[acp] protein N6-lipoyltransferase, encoded by LOC103630720 [GRMZM2G085483] or LOC100272694 [GRMZM2G038922].
- 2 S-Adenosyl-L-Methionine + 2 Sulfur Donor + Octanoyl-[Acp] -> 2 L-Methionine + 2 5'-Deoxyadenosine + Lipoyl-[Acp] in the  Mesophyll mitochondria. octanoyl-[acp] sulfur sulfurtransferase, encoded by LOC100279807 [GRMZM2G071714].
- Apoprotein + Lipoyl-[Acp] -> Acp + Protein N6-(Lipoyl)Lysine in the  Mesophyll mitochondria. lipoyl-[acp] protein N6-lipoyltransferase, encoded by LOC103630720 [GRMZM2G085483] or LOC100272694 [GRMZM2G038922].
- Apoprotein + Lipoyl-[Acp] -> Acp + Protein N6-(Lipoyl)Lysine in the  Bundle sheath plastid. lipoyl-[acp] protein N6-lipoyltransferase, encoded by LOC103630720 [GRMZM2G085483] or LOC100272694 [GRMZM2G038922].
- Apoprotein + Lipoyl-[Acp] -> Acp + Protein N6-(Lipoyl)Lysine in the  Bundle Sheath Peroxisome. lipoyl-[acp] protein N6-lipoyltransferase, encoded by LOC103630720 [GRMZM2G085483] or LOC100272694 [GRMZM2G038922].
- Apoprotein + Lipoyl-[Acp] -> Acp + Protein N6-(Lipoyl)Lysine in the  Mesophyll plastid. lipoyl-[acp] protein N6-lipoyltransferase, encoded by LOC103630720 [GRMZM2G085483] or LOC100272694 [GRMZM2G038922].